# Apolipoprotein C-III precursor (gene APOC3, UniProt P02656, HMDBP01987, locus 11q23.1-q23.2); also called Apo-CIII, ApoC-III (part 1 of 36)

Organism: Homo sapiens
Type: transporter
Location: Secreted
Specific function: Inhibits lipoprotein lipase and hepatic lipase and decreases the uptake of lymph chylomicrons by hepatic cells. This suggests that it delays the catabolism of triglyceride-rich particles
Domains: Apo-CIII (PF05778)

## Associated metabolites
TG(22:6(4Z,7Z,10Z,13Z,16Z,19Z)/22:6(4Z,7Z,10Z,13Z,16Z,19Z)/22:6(4Z,7Z,10Z,13Z,16Z,19Z)) (PMID 22907079); TG(14:0/14:0/14:0) (PMID 22907079); TG(14:0/14:0/15:0) (PMID 22907079); TG(14:0/14:0/16:0) (PMID 22907079); TG(14:0/14:0/18:0); TG(14:0/14:0/20:0) (PMID 22907079); TG(14:0/14:0/22:0) (PMID 22907079); TG(14:0/14:0/24:0) (PMID 22907079); TG(14:0/14:0/14:1(9Z)) (PMID 22907079); TG(14:0/14:0/16:1(9Z)) (PMID 22907079); TG(14:0/14:0/18:1(11Z)) (PMID 22907079); TG(14:0/14:0/18:1(9Z)) (PMID 22907079); TG(14:0/14:0/20:1(11Z)) (PMID 22907079); TG(14:0/14:0/20:3(5Z,8Z,11Z)) (PMID 22907079); TG(14:0/14:0/22:1(13Z)) (PMID 22907079); TG(14:0/14:0/24:1(15Z)) (PMID 22907079); TG(14:0/14:0/18:2(9Z,12Z)) (PMID 22907079); TG(14:0/14:0/18:3(6Z,9Z,12Z)) (PMID 22907079); TG(14:0/14:0/20:2n6) (PMID 22907079); TG(14:0/14:0/20:3n6) (PMID 22907079); TG(14:0/14:0/20:4(5Z,8Z,11Z,14Z)) (PMID 22907079); TG(14:0/14:0/22:2(13Z,16Z)) (PMID 22907079); TG(14:0/14:0/22:4(7Z,10Z,13Z,16Z)) (PMID 22907079); TG(14:0/14:0/22:5(4Z,7Z,10Z,13Z,16Z)) (PMID 22907079); TG(14:0/14:0/18:3(9Z,12Z,15Z)) (PMID 22907079); TG(14:0/14:0/18:4(6Z,9Z,12Z,15Z)) (PMID 22907079); TG(14:0/14:0/20:4(8Z,11Z,14Z,17Z)) (PMID 22907079); TG(14:0/14:0/20:5(5Z,8Z,11Z,14Z,17Z)) (PMID 22907079); TG(14:0/14:0/22:5(7Z,10Z,13Z,16Z,19Z)) (PMID 22907079); TG(14:0/14:0/22:6(4Z,7Z,10Z,13Z,16Z,19Z)) (PMID 22907079); TG(14:0/14:0/O-18:0) (PMID 22907079); TG(14:0/15:0/14:0) (PMID 22907079); TG(14:0/15:0/15:0) (PMID 22907079); TG(14:0/15:0/16:0) (PMID 22907079); TG(14:0/15:0/18:0) (PMID 22907079); TG(14:0/15:0/20:0) (PMID 22907079); TG(14:0/15:0/22:0) (PMID 22907079); TG(14:0/15:0/24:0) (PMID 22907079); TG(14:0/15:0/14:1(9Z)) (PMID 22907079); TG(14:0/15:0/16:1(9Z)) (PMID 22907079); TG(14:0/15:0/18:1(11Z)) (PMID 22907079); TG(14:0/15:0/18:1(9Z)) (PMID 22907079); TG(14:0/15:0/20:1(11Z)) (PMID 22907079); TG(14:0/15:0/20:3(5Z,8Z,11Z)) (PMID 22907079); TG(14:0/15:0/22:1(13Z)) (PMID 22907079); TG(14:0/15:0/24:1(15Z)) (PMID 22907079); TG(14:0/15:0/18:2(9Z,12Z)) (PMID 22907079); TG(14:0/15:0/18:3(6Z,9Z,12Z)) (PMID 22907079); TG(14:0/15:0/20:2n6) (PMID 22907079); TG(14:0/15:0/20:3n6) (PMID 22907079); TG(14:0/15:0/20:4(5Z,8Z,11Z,14Z)) (PMID 22907079); TG(14:0/15:0/22:2(13Z,16Z)) (PMID 22907079); TG(14:0/15:0/22:4(7Z,10Z,13Z,16Z)) (PMID 22907079); TG(14:0/15:0/22:5(4Z,7Z,10Z,13Z,16Z)) (PMID 22907079); TG(14:0/15:0/18:3(9Z,12Z,15Z)) (PMID 22907079); TG(14:0/15:0/18:4(6Z,9Z,12Z,15Z)) (PMID 22907079); TG(14:0/15:0/20:4(8Z,11Z,14Z,17Z)) (PMID 22907079); TG(14:0/15:0/20:5(5Z,8Z,11Z,14Z,17Z)) (PMID 22907079); TG(14:0/15:0/22:5(7Z,10Z,13Z,16Z,19Z)) (PMID 22907079); TG(14:0/15:0/22:6(4Z,7Z,10Z,13Z,16Z,19Z)) (PMID 22907079); TG(14:0/15:0/O-18:0) (PMID 22907079); TG(14:0/16:0/14:0) (PMID 22907079); TG(14:0/16:0/15:0) (PMID 22907079); TG(14:0/16:0/16:0) (PMID 22907079); TG(14:0/16:0/18:0) (PMID 22907079); TG(14:0/16:0/20:0) (PMID 22907079); TG(14:0/16:0/22:0) (PMID 22907079); TG(14:0/16:0/24:0) (PMID 22907079); TG(14:0/16:0/14:1(9Z)) (PMID 22907079); TG(14:0/16:0/16:1(9Z)) (PMID 22907079); TG(14:0/16:0/18:1(11Z)) (PMID 22907079); TG(14:0/16:0/18:1(9Z)) (PMID 22907079); TG(14:0/16:0/20:1(11Z)) (PMID 22907079); TG(14:0/16:0/20:3(5Z,8Z,11Z)) (PMID 22907079); TG(14:0/16:0/22:1(13Z)) (PMID 22907079); TG(14:0/16:0/24:1(15Z)) (PMID 22907079); TG(14:0/16:0/18:2(9Z,12Z)) (PMID 22907079); TG(14:0/16:0/18:3(6Z,9Z,12Z)) (PMID 22907079); TG(14:0/16:0/20:2n6) (PMID 22907079); TG(14:0/16:0/20:3n6) (PMID 22907079); TG(14:0/16:0/20:4(5Z,8Z,11Z,14Z)) (PMID 22907079); TG(14:0/16:0/22:2(13Z,16Z)) (PMID 22907079); TG(14:0/16:0/22:4(7Z,10Z,13Z,16Z)) (PMID 22907079); TG(14:0/16:0/22:5(4Z,7Z,10Z,13Z,16Z)) (PMID 22907079); TG(14:0/16:0/18:3(9Z,12Z,15Z)) (PMID 22907079); TG(14:0/16:0/18:4(6Z,9Z,12Z,15Z)) (PMID 22907079); TG(14:0/16:0/20:4(8Z,11Z,14Z,17Z)) (PMID 22907079); TG(14:0/16:0/20:5(5Z,8Z,11Z,14Z,17Z)) (PMID 22907079); TG(14:0/16:0/22:5(7Z,10Z,13Z,16Z,19Z)) (PMID 22907079); TG(14:0/16:0/22:6(4Z,7Z,10Z,13Z,16Z,19Z)) (PMID 22907079); TG(14:0/16:0/O-18:0) (PMID 22907079); TG(14:0/18:0/14:0) (PMID 22907079); TG(14:0/18:0/15:0) (PMID 22907079); TG(14:0/18:0/16:0) (PMID 22907079); TG(14:0/18:0/18:0) (PMID 22907079); TG(14:0/18:0/20:0) (PMID 22907079); TG(14:0/18:0/22:0) (PMID 22907079); TG(14:0/18:0/24:0) (PMID 22907079); TG(14:0/18:0/14:1(9Z)) (PMID 22907079); TG(14:0/18:0/16:1(9Z)) (PMID 22907079); TG(14:0/18:0/18:1(11Z)) (PMID 22907079); TG(14:0/18:0/18:1(9Z)) (PMID 22907079); TG(14:0/18:0/20:1(11Z)) (PMID 22907079); TG(14:0/18:0/20:3(5Z,8Z,11Z)) (PMID 22907079); TG(14:0/18:0/22:1(13Z)) (PMID 22907079); TG(14:0/18:0/24:1(15Z)) (PMID 22907079); TG(14:0/18:0/18:2(9Z,12Z)) (PMID 22907079); TG(14:0/18:0/18:3(6Z,9Z,12Z)) (PMID 22907079); TG(14:0/18:0/20:2n6) (PMID 22907079); TG(14:0/18:0/20:3n6) (PMID 22907079); TG(14:0/18:0/20:4(5Z,8Z,11Z,14Z)) (PMID 22907079); TG(14:0/18:0/22:2(13Z,16Z)) (PMID 22907079); TG(14:0/18:0/22:4(7Z,10Z,13Z,16Z)) (PMID 22907079); TG(14:0/18:0/22:5(4Z,7Z,10Z,13Z,16Z)) (PMID 22907079); TG(14:0/18:0/18:3(9Z,12Z,15Z)) (PMID 22907079); TG(14:0/18:0/18:4(6Z,9Z,12Z,15Z)) (PMID 22907079); TG(14:0/18:0/20:4(8Z,11Z,14Z,17Z)) (PMID 22907079); TG(14:0/18:0/20:5(5Z,8Z,11Z,14Z,17Z)) (PMID 22907079); TG(14:0/18:0/22:5(7Z,10Z,13Z,16Z,19Z)) (PMID 22907079); TG(14:0/18:0/22:6(4Z,7Z,10Z,13Z,16Z,19Z)) (PMID 22907079); TG(14:0/18:0/O-18:0) (PMID 22907079); TG(14:0/20:0/14:0) (PMID 22907079); TG(14:0/20:0/15:0) (PMID 22907079); TG(14:0/20:0/16:0) (PMID 22907079); TG(14:0/20:0/18:0) (PMID 22907079); TG(14:0/20:0/20:0) (PMID 22907079); TG(14:0/20:0/22:0) (PMID 22907079); TG(14:0/20:0/24:0) (PMID 22907079); TG(14:0/20:0/14:1(9Z)) (PMID 22907079); TG(14:0/20:0/16:1(9Z)) (PMID 22907079); TG(14:0/20:0/18:1(11Z)) (PMID 22907079); TG(14:0/20:0/18:1(9Z)) (PMID 22907079); TG(14:0/20:0/20:1(11Z)) (PMID 22907079); TG(14:0/20:0/20:3(5Z,8Z,11Z)) (PMID 22907079); TG(14:0/20:0/22:1(13Z)) (PMID 22907079); TG(14:0/20:0/24:1(15Z)) (PMID 22907079); TG(14:0/20:0/18:2(9Z,12Z)) (PMID 22907079); TG(14:0/20:0/18:3(6Z,9Z,12Z)) (PMID 22907079); TG(14:0/20:0/20:2n6) (PMID 22907079); TG(14:0/20:0/20:3n6) (PMID 22907079); TG(14:0/20:0/20:4(5Z,8Z,11Z,14Z)) (PMID 22907079); TG(14:0/20:0/22:2(13Z,16Z)) (PMID 22907079); TG(14:0/20:0/22:4(7Z,10Z,13Z,16Z)) (PMID 22907079); TG(14:0/20:0/22:5(4Z,7Z,10Z,13Z,16Z)) (PMID 22907079); TG(14:0/20:0/18:3(9Z,12Z,15Z)) (PMID 22907079); TG(14:0/20:0/18:4(6Z,9Z,12Z,15Z)) (PMID 22907079); TG(14:0/20:0/20:4(8Z,11Z,14Z,17Z)) (PMID 22907079); TG(14:0/20:0/20:5(5Z,8Z,11Z,14Z,17Z)) (PMID 22907079); TG(14:0/20:0/22:5(7Z,10Z,13Z,16Z,19Z)) (PMID 22907079); TG(14:0/20:0/22:6(4Z,7Z,10Z,13Z,16Z,19Z)) (PMID 22907079); TG(14:0/20:0/O-18:0) (PMID 22907079); TG(14:0/22:0/14:0) (PMID 22907079); TG(14:0/22:0/15:0) (PMID 22907079); TG(14:0/22:0/16:0) (PMID 22907079); TG(14:0/22:0/18:0) (PMID 22907079); TG(14:0/22:0/20:0) (PMID 22907079); TG(14:0/22:0/22:0) (PMID 22907079); TG(14:0/22:0/24:0) (PMID 22907079); TG(14:0/22:0/14:1(9Z)) (PMID 22907079); TG(14:0/22:0/16:1(9Z)) (PMID 22907079); TG(14:0/22:0/18:1(11Z)) (PMID 22907079); TG(14:0/22:0/18:1(9Z)) (PMID 22907079); TG(14:0/22:0/20:1(11Z)) (PMID 22907079); TG(14:0/22:0/20:3(5Z,8Z,11Z)) (PMID 22907079); TG(14:0/22:0/22:1(13Z)) (PMID 22907079); TG(14:0/22:0/24:1(15Z)) (PMID 22907079); TG(14:0/22:0/18:2(9Z,12Z)) (PMID 22907079); TG(14:0/22:0/18:3(6Z,9Z,12Z)) (PMID 22907079); TG(14:0/22:0/20:2n6) (PMID 22907079); TG(14:0/22:0/20:3n6) (PMID 22907079); TG(14:0/22:0/20:4(5Z,8Z,11Z,14Z)) (PMID 22907079); TG(14:0/22:0/22:2(13Z,16Z)) (PMID 22907079); TG(14:0/22:0/22:4(7Z,10Z,13Z,16Z)) (PMID 22907079); TG(14:0/22:0/22:5(4Z,7Z,10Z,13Z,16Z)) (PMID 22907079); TG(14:0/22:0/18:3(9Z,12Z,15Z)) (PMID 22907079); TG(14:0/22:0/18:4(6Z,9Z,12Z,15Z)) (PMID 22907079); TG(14:0/22:0/20:4(8Z,11Z,14Z,17Z)) (PMID 22907079); TG(14:0/22:0/20:5(5Z,8Z,11Z,14Z,17Z)) (PMID 22907079); TG(14:0/22:0/22:5(7Z,10Z,13Z,16Z,19Z)) (PMID 22907079); TG(14:0/22:0/22:6(4Z,7Z,10Z,13Z,16Z,19Z)) (PMID 22907079); TG(14:0/22:0/O-18:0) (PMID 22907079); TG(14:0/24:0/14:0) (PMID 22907079); TG(14:0/24:0/15:0) (PMID 22907079); TG(14:0/24:0/16:0) (PMID 22907079); TG(14:0/24:0/18:0) (PMID 22907079); TG(14:0/24:0/20:0) (PMID 22907079); TG(14:0/24:0/22:0) (PMID 22907079); TG(14:0/24:0/24:0) (PMID 22907079); TG(14:0/24:0/14:1(9Z)) (PMID 22907079); TG(14:0/24:0/16:1(9Z)) (PMID 22907079); TG(14:0/24:0/18:1(11Z)) (PMID 22907079); TG(14:0/24:0/18:1(9Z)) (PMID 22907079); TG(14:0/24:0/20:1(11Z)) (PMID 22907079); TG(14:0/24:0/20:3(5Z,8Z,11Z)) (PMID 22907079); TG(14:0/24:0/22:1(13Z)) (PMID 22907079); TG(14:0/24:0/24:1(15Z)) (PMID 22907079); TG(14:0/24:0/18:2(9Z,12Z)) (PMID 22907079); TG(14:0/24:0/18:3(6Z,9Z,12Z)) (PMID 22907079); TG(14:0/24:0/20:2n6) (PMID 22907079); TG(14:0/24:0/20:3n6) (PMID 22907079); TG(14:0/24:0/20:4(5Z,8Z,11Z,14Z)) (PMID 22907079); TG(14:0/24:0/22:2(13Z,16Z)) (PMID 22907079); TG(14:0/24:0/22:4(7Z,10Z,13Z,16Z)) (PMID 22907079); TG(14:0/24:0/22:5(4Z,7Z,10Z,13Z,16Z)) (PMID 22907079); TG(14:0/24:0/18:3(9Z,12Z,15Z)) (PMID 22907079); TG(14:0/24:0/18:4(6Z,9Z,12Z,15Z)) (PMID 22907079); TG(14:0/24:0/20:4(8Z,11Z,14Z,17Z)) (PMID 22907079); TG(14:0/24:0/20:5(5Z,8Z,11Z,14Z,17Z)) (PMID 22907079); TG(14:0/24:0/22:5(7Z,10Z,13Z,16Z,19Z)) (PMID 22907079); TG(14:0/24:0/22:6(4Z,7Z,10Z,13Z,16Z,19Z)) (PMID 22907079); TG(14:0/24:0/O-18:0) (PMID 22907079); TG(14:0/14:1(9Z)/14:0) (PMID 22907079); TG(14:0/14:1(9Z)/15:0) (PMID 22907079); TG(14:0/14:1(9Z)/16:0) (PMID 22907079); TG(14:0/14:1(9Z)/18:0) (PMID 22907079); TG(14:0/14:1(9Z)/20:0) (PMID 22907079); TG(14:0/14:1(9Z)/22:0) (PMID 22907079); TG(14:0/14:1(9Z)/24:0) (PMID 22907079); TG(14:0/14:1(9Z)/14:1(9Z)) (PMID 22907079); TG(14:0/14:1(9Z)/16:1(9Z)) (PMID 22907079); TG(14:0/14:1(9Z)/18:1(11Z)) (PMID 22907079); TG(14:0/14:1(9Z)/18:1(9Z)) (PMID 22907079); TG(14:0/14:1(9Z)/20:1(11Z)) (PMID 22907079); TG(14:0/14:1(9Z)/20:3(5Z,8Z,11Z)) (PMID 22907079); TG(14:0/14:1(9Z)/22:1(13Z)) (PMID 22907079); TG(14:0/14:1(9Z)/24:1(15Z)) (PMID 22907079); TG(14:0/14:1(9Z)/18:2(9Z,12Z)) (PMID 22907079); TG(14:0/14:1(9Z)/18:3(6Z,9Z,12Z)) (PMID 22907079); TG(14:0/14:1(9Z)/20:2n6) (PMID 22907079); TG(14:0/14:1(9Z)/20:3n6) (PMID 22907079); TG(14:0/14:1(9Z)/20:4(5Z,8Z,11Z,14Z)) (PMID 22907079); TG(14:0/14:1(9Z)/22:2(13Z,16Z)) (PMID 22907079); TG(14:0/14:1(9Z)/22:4(7Z,10Z,13Z,16Z)) (PMID 22907079); TG(14:0/14:1(9Z)/22:5(4Z,7Z,10Z,13Z,16Z)) (PMID 22907079); TG(14:0/14:1(9Z)/18:3(9Z,12Z,15Z)) (PMID 22907079); TG(14:0/14:1(9Z)/18:4(6Z,9Z,12Z,15Z)) (PMID 22907079); TG(14:0/14:1(9Z)/20:4(8Z,11Z,14Z,17Z)) (PMID 22907079); TG(14:0/14:1(9Z)/20:5(5Z,8Z,11Z,14Z,17Z)) (PMID 22907079); TG(14:0/14:1(9Z)/22:5(7Z,10Z,13Z,16Z,19Z)) (PMID 22907079); TG(14:0/14:1(9Z)/22:6(4Z,7Z,10Z,13Z,16Z,19Z)) (PMID 22907079); TG(14:0/14:1(9Z)/O-18:0) (PMID 22907079); TG(14:0/16:1(9Z)/14:0) (PMID 22907079); TG(14:0/16:1(9Z)/15:0) (PMID 22907079); TG(14:0/16:1(9Z)/16:0) (PMID 22907079); TG(14:0/16:1(9Z)/18:0) (PMID 22907079); TG(14:0/16:1(9Z)/20:0) (PMID 22907079); TG(14:0/16:1(9Z)/22:0) (PMID 22907079); TG(14:0/16:1(9Z)/24:0) (PMID 22907079); TG(14:0/16:1(9Z)/14:1(9Z)) (PMID 22907079); TG(14:0/16:1(9Z)/16:1(9Z)) (PMID 22907079); TG(14:0/16:1(9Z)/18:1(11Z)) (PMID 22907079); TG(14:0/16:1(9Z)/18:1(9Z)) (PMID 22907079); TG(14:0/16:1(9Z)/20:1(11Z)) (PMID 22907079); TG(14:0/16:1(9Z)/20:3(5Z,8Z,11Z)) (PMID 22907079); TG(14:0/16:1(9Z)/22:1(13Z)) (PMID 22907079); TG(14:0/16:1(9Z)/24:1(15Z)) (PMID 22907079); TG(14:0/16:1(9Z)/18:2(9Z,12Z)) (PMID 22907079); TG(14:0/16:1(9Z)/18:3(6Z,9Z,12Z)) (PMID 22907079); TG(14:0/16:1(9Z)/20:2n6) (PMID 22907079); TG(14:0/16:1(9Z)/20:3n6) (PMID 22907079); TG(14:0/16:1(9Z)/20:4(5Z,8Z,11Z,14Z)) (PMID 22907079); TG(14:0/16:1(9Z)/22:2(13Z,16Z)) (PMID 22907079); TG(14:0/16:1(9Z)/22:4(7Z,10Z,13Z,16Z)) (PMID 22907079); TG(14:0/16:1(9Z)/22:5(4Z,7Z,10Z,13Z,16Z)) (PMID 22907079); TG(14:0/16:1(9Z)/18:3(9Z,12Z,15Z)) (PMID 22907079); TG(14:0/16:1(9Z)/18:4(6Z,9Z,12Z,15Z)) (PMID 22907079); TG(14:0/16:1(9Z)/20:4(8Z,11Z,14Z,17Z)) (PMID 22907079); TG(14:0/16:1(9Z)/20:5(5Z,8Z,11Z,14Z,17Z)) (PMID 22907079); TG(14:0/16:1(9Z)/22:5(7Z,10Z,13Z,16Z,19Z)) (PMID 22907079); TG(14:0/16:1(9Z)/22:6(4Z,7Z,10Z,13Z,16Z,19Z)) (PMID 22907079); TG(14:0/16:1(9Z)/O-18:0) (PMID 22907079); TG(14:0/18:1(11Z)/14:0) (PMID 22907079); TG(14:0/18:1(11Z)/15:0) (PMID 22907079); TG(14:0/18:1(11Z)/16:0) (PMID 22907079); TG(14:0/18:1(11Z)/18:0) (PMID 22907079); TG(14:0/18:1(11Z)/20:0) (PMID 22907079); TG(14:0/18:1(11Z)/22:0) (PMID 22907079); TG(14:0/18:1(11Z)/24:0) (PMID 22907079); TG(14:0/18:1(11Z)/14:1(9Z)) (PMID 22907079); TG(14:0/18:1(11Z)/16:1(9Z)) (PMID 22907079); TG(14:0/18:1(11Z)/18:1(11Z)) (PMID 22907079); TG(14:0/18:1(11Z)/18:1(9Z)) (PMID 22907079); TG(14:0/18:1(11Z)/20:1(11Z)) (PMID 22907079); TG(14:0/18:1(11Z)/20:3(5Z,8Z,11Z)) (PMID 22907079); TG(14:0/18:1(11Z)/22:1(13Z)) (PMID 22907079); TG(14:0/18:1(11Z)/24:1(15Z)) (PMID 22907079); TG(14:0/18:1(11Z)/18:2(9Z,12Z)) (PMID 22907079); TG(14:0/18:1(11Z)/18:3(6Z,9Z,12Z)) (PMID 22907079); TG(14:0/18:1(11Z)/20:2n6) (PMID 22907079); TG(14:0/18:1(11Z)/20:3n6) (PMID 22907079); TG(14:0/18:1(11Z)/20:4(5Z,8Z,11Z,14Z)) (PMID 22907079); TG(14:0/18:1(11Z)/22:2(13Z,16Z)) (PMID 22907079); TG(14:0/18:1(11Z)/22:4(7Z,10Z,13Z,16Z)) (PMID 22907079); TG(14:0/18:1(11Z)/22:5(4Z,7Z,10Z,13Z,16Z)) (PMID 22907079); TG(14:0/18:1(11Z)/18:3(9Z,12Z,15Z)) (PMID 22907079); TG(14:0/18:1(11Z)/18:4(6Z,9Z,12Z,15Z)) (PMID 22907079); TG(14:0/18:1(11Z)/20:4(8Z,11Z,14Z,17Z)) (PMID 22907079); TG(14:0/18:1(11Z)/20:5(5Z,8Z,11Z,14Z,17Z)) (PMID 22907079); TG(14:0/18:1(11Z)/22:5(7Z,10Z,13Z,16Z,19Z)) (PMID 22907079); TG(14:0/18:1(11Z)/22:6(4Z,7Z,10Z,13Z,16Z,19Z)) (PMID 22907079); TG(14:0/18:1(11Z)/O-18:0) (PMID 22907079); TG(14:0/18:1(9Z)/14:0) (PMID 22907079); TG(14:0/18:1(9Z)/15:0) (PMID 22907079); TG(14:0/18:1(9Z)/16:0) (PMID 22907079); TG(14:0/18:1(9Z)/18:0) (PMID 22907079); TG(14:0/18:1(9Z)/20:0) (PMID 22907079); TG(14:0/18:1(9Z)/22:0) (PMID 22907079); TG(14:0/18:1(9Z)/24:0) (PMID 22907079); TG(14:0/18:1(9Z)/14:1(9Z)) (PMID 22907079); TG(14:0/18:1(9Z)/16:1(9Z)) (PMID 22907079); TG(14:0/18:1(9Z)/18:1(11Z)) (PMID 22907079); TG(14:0/18:1(9Z)/18:1(9Z)) (PMID 22907079); TG(14:0/18:1(9Z)/20:1(11Z)) (PMID 22907079); TG(14:0/18:1(9Z)/20:3(5Z,8Z,11Z)) (PMID 22907079); TG(14:0/18:1(9Z)/22:1(13Z)) (PMID 22907079); TG(14:0/18:1(9Z)/24:1(15Z)) (PMID 22907079); TG(14:0/18:1(9Z)/18:2(9Z,12Z)) (PMID 22907079); TG(14:0/18:1(9Z)/18:3(6Z,9Z,12Z)) (PMID 22907079); TG(14:0/18:1(9Z)/20:2n6) (PMID 22907079); TG(14:0/18:1(9Z)/20:3n6) (PMID 22907079); TG(14:0/18:1(9Z)/20:4(5Z,8Z,11Z,14Z)) (PMID 22907079); TG(14:0/18:1(9Z)/22:2(13Z,16Z)) (PMID 22907079); TG(14:0/18:1(9Z)/22:4(7Z,10Z,13Z,16Z)) (PMID 22907079); TG(14:0/18:1(9Z)/22:5(4Z,7Z,10Z,13Z,16Z)) (PMID 22907079); TG(14:0/18:1(9Z)/18:3(9Z,12Z,15Z)) (PMID 22907079); TG(14:0/18:1(9Z)/18:4(6Z,9Z,12Z,15Z)) (PMID 22907079); TG(14:0/18:1(9Z)/20:4(8Z,11Z,14Z,17Z)) (PMID 22907079); TG(14:0/18:1(9Z)/20:5(5Z,8Z,11Z,14Z,17Z)) (PMID 22907079); TG(14:0/18:1(9Z)/22:5(7Z,10Z,13Z,16Z,19Z)) (PMID 22907079); TG(14:0/18:1(9Z)/22:6(4Z,7Z,10Z,13Z,16Z,19Z)) (PMID 22907079); TG(14:0/18:1(9Z)/O-18:0) (PMID 22907079); TG(14:0/20:1(11Z)/14:0) (PMID 22907079); TG(14:0/20:1(11Z)/15:0) (PMID 22907079); TG(14:0/20:1(11Z)/16:0) (PMID 22907079); TG(14:0/20:1(11Z)/18:0) (PMID 22907079); TG(14:0/20:1(11Z)/20:0) (PMID 22907079); TG(14:0/20:1(11Z)/22:0) (PMID 22907079); TG(14:0/20:1(11Z)/24:0) (PMID 22907079); TG(14:0/20:1(11Z)/14:1(9Z)) (PMID 22907079); TG(14:0/20:1(11Z)/16:1(9Z)) (PMID 22907079); TG(14:0/20:1(11Z)/18:1(11Z)) (PMID 22907079); TG(14:0/20:1(11Z)/18:1(9Z)) (PMID 22907079); TG(14:0/20:1(11Z)/20:1(11Z)) (PMID 22907079); TG(14:0/20:1(11Z)/20:3(5Z,8Z,11Z)) (PMID 22907079); TG(14:0/20:1(11Z)/22:1(13Z)) (PMID 22907079); TG(14:0/20:1(11Z)/24:1(15Z)) (PMID 22907079); TG(14:0/20:1(11Z)/18:2(9Z,12Z)) (PMID 22907079); TG(14:0/20:1(11Z)/18:3(6Z,9Z,12Z)) (PMID 22907079); TG(14:0/20:1(11Z)/20:2n6) (PMID 22907079); TG(14:0/20:1(11Z)/20:3n6) (PMID 22907079); TG(14:0/20:1(11Z)/20:4(5Z,8Z,11Z,14Z)) (PMID 22907079); TG(14:0/20:1(11Z)/22:2(13Z,16Z)) (PMID 22907079); TG(14:0/20:1(11Z)/22:4(7Z,10Z,13Z,16Z)) (PMID 22907079); TG(14:0/20:1(11Z)/22:5(4Z,7Z,10Z,13Z,16Z)) (PMID 22907079); TG(14:0/20:1(11Z)/18:3(9Z,12Z,15Z)) (PMID 22907079); TG(14:0/20:1(11Z)/18:4(6Z,9Z,12Z,15Z)) (PMID 22907079); TG(14:0/20:1(11Z)/20:4(8Z,11Z,14Z,17Z)) (PMID 22907079); TG(14:0/20:1(11Z)/20:5(5Z,8Z,11Z,14Z,17Z)) (PMID 22907079); TG(14:0/20:1(11Z)/22:5(7Z,10Z,13Z,16Z,19Z)) (PMID 22907079); TG(14:0/20:1(11Z)/22:6(4Z,7Z,10Z,13Z,16Z,19Z)) (PMID 22907079); TG(14:0/20:1(11Z)/O-18:0) (PMID 22907079); TG(14:0/20:3(5Z,8Z,11Z)/14:0) (PMID 22907079); TG(14:0/20:3(5Z,8Z,11Z)/15:0) (PMID 22907079); TG(14:0/20:3(5Z,8Z,11Z)/16:0) (PMID 22907079); TG(14:0/20:3(5Z,8Z,11Z)/18:0) (PMID 22907079); TG(14:0/20:3(5Z,8Z,11Z)/20:0) (PMID 22907079); TG(14:0/20:3(5Z,8Z,11Z)/22:0) (PMID 22907079); TG(14:0/20:3(5Z,8Z,11Z)/24:0) (PMID 22907079); TG(14:0/20:3(5Z,8Z,11Z)/14:1(9Z)) (PMID 22907079); TG(14:0/20:3(5Z,8Z,11Z)/16:1(9Z)) (PMID 22907079); TG(14:0/20:3(5Z,8Z,11Z)/18:1(11Z)) (PMID 22907079); TG(14:0/20:3(5Z,8Z,11Z)/18:1(9Z)) (PMID 22907079); TG(14:0/20:3(5Z,8Z,11Z)/20:1(11Z)) (PMID 22907079); TG(14:0/20:3(5Z,8Z,11Z)/20:3(5Z,8Z,11Z)) (PMID 22907079); TG(14:0/20:3(5Z,8Z,11Z)/22:1(13Z)) (PMID 22907079); TG(14:0/20:3(5Z,8Z,11Z)/24:1(15Z)) (PMID 22907079); TG(14:0/20:3(5Z,8Z,11Z)/18:2(9Z,12Z)) (PMID 22907079); TG(14:0/20:3(5Z,8Z,11Z)/18:3(6Z,9Z,12Z)) (PMID 22907079); TG(14:0/20:3(5Z,8Z,11Z)/20:2n6) (PMID 22907079); TG(14:0/20:3(5Z,8Z,11Z)/20:3n6) (PMID 22907079); TG(14:0/20:3(5Z,8Z,11Z)/20:4(5Z,8Z,11Z,14Z)) (PMID 22907079); TG(14:0/20:3(5Z,8Z,11Z)/22:2(13Z,16Z)) (PMID 22907079); TG(14:0/20:3(5Z,8Z,11Z)/22:4(7Z,10Z,13Z,16Z)) (PMID 22907079); TG(14:0/20:3(5Z,8Z,11Z)/22:5(4Z,7Z,10Z,13Z,16Z)) (PMID 22907079); TG(14:0/20:3(5Z,8Z,11Z)/18:3(9Z,12Z,15Z)) (PMID 22907079); TG(14:0/20:3(5Z,8Z,11Z)/18:4(6Z,9Z,12Z,15Z)) (PMID 22907079); TG(14:0/20:3(5Z,8Z,11Z)/20:4(8Z,11Z,14Z,17Z)) (PMID 22907079); TG(14:0/20:3(5Z,8Z,11Z)/20:5(5Z,8Z,11Z,14Z,17Z)) (PMID 22907079); TG(14:0/20:3(5Z,8Z,11Z)/22:5(7Z,10Z,13Z,16Z,19Z)) (PMID 22907079); TG(14:0/20:3(5Z,8Z,11Z)/22:6(4Z,7Z,10Z,13Z,16Z,19Z)) (PMID 22907079); TG(14:0/20:3(5Z,8Z,11Z)/O-18:0) (PMID 22907079); TG(14:0/22:1(13Z)/14:0) (PMID 22907079); TG(14:0/22:1(13Z)/15:0) (PMID 22907079); TG(14:0/22:1(13Z)/16:0) (PMID 22907079); TG(14:0/22:1(13Z)/18:0) (PMID 22907079); TG(14:0/22:1(13Z)/20:0) (PMID 22907079); TG(14:0/22:1(13Z)/22:0) (PMID 22907079); TG(14:0/22:1(13Z)/24:0) (PMID 22907079); TG(14:0/22:1(13Z)/14:1(9Z)) (PMID 22907079); TG(14:0/22:1(13Z)/16:1(9Z)) (PMID 22907079); TG(14:0/22:1(13Z)/18:1(11Z)) (PMID 22907079); TG(14:0/22:1(13Z)/18:1(9Z)) (PMID 22907079); TG(14:0/22:1(13Z)/20:1(11Z)) (PMID 22907079); TG(14:0/22:1(13Z)/20:3(5Z,8Z,11Z)) (PMID 22907079); TG(14:0/22:1(13Z)/22:1(13Z)) (PMID 22907079); TG(14:0/22:1(13Z)/24:1(15Z)) (PMID 22907079); TG(14:0/22:1(13Z)/18:2(9Z,12Z)) (PMID 22907079); TG(14:0/22:1(13Z)/18:3(6Z,9Z,12Z)) (PMID 22907079); TG(14:0/22:1(13Z)/20:2n6) (PMID 22907079); TG(14:0/22:1(13Z)/20:3n6) (PMID 22907079); TG(14:0/22:1(13Z)/20:4(5Z,8Z,11Z,14Z)) (PMID 22907079); TG(14:0/22:1(13Z)/22:2(13Z,16Z)) (PMID 22907079); TG(14:0/22:1(13Z)/22:4(7Z,10Z,13Z,16Z)) (PMID 22907079); TG(14:0/22:1(13Z)/22:5(4Z,7Z,10Z,13Z,16Z)) (PMID 22907079); TG(14:0/22:1(13Z)/18:3(9Z,12Z,15Z)) (PMID 22907079); TG(14:0/22:1(13Z)/18:4(6Z,9Z,12Z,15Z)) (PMID 22907079); TG(14:0/22:1(13Z)/20:4(8Z,11Z,14Z,17Z)) (PMID 22907079); TG(14:0/22:1(13Z)/20:5(5Z,8Z,11Z,14Z,17Z)) (PMID 22907079); TG(14:0/22:1(13Z)/22:5(7Z,10Z,13Z,16Z,19Z)) (PMID 22907079); TG(14:0/22:1(13Z)/22:6(4Z,7Z,10Z,13Z,16Z,19Z)) (PMID 22907079); TG(14:0/22:1(13Z)/O-18:0) (PMID 22907079); TG(14:0/24:1(15Z)/14:0) (PMID 22907079); TG(14:0/24:1(15Z)/15:0) (PMID 22907079); TG(14:0/24:1(15Z)/16:0) (PMID 22907079); TG(14:0/24:1(15Z)/18:0) (PMID 22907079); TG(14:0/24:1(15Z)/20:0) (PMID 22907079); TG(14:0/24:1(15Z)/22:0) (PMID 22907079); TG(14:0/24:1(15Z)/24:0) (PMID 22907079); TG(14:0/24:1(15Z)/14:1(9Z)) (PMID 22907079); TG(14:0/24:1(15Z)/16:1(9Z)) (PMID 22907079); TG(14:0/24:1(15Z)/18:1(11Z)) (PMID 22907079); TG(14:0/24:1(15Z)/18:1(9Z)) (PMID 22907079); TG(14:0/24:1(15Z)/20:1(11Z)) (PMID 22907079); TG(14:0/24:1(15Z)/20:3(5Z,8Z,11Z)) (PMID 22907079); TG(14:0/24:1(15Z)/22:1(13Z)) (PMID 22907079); TG(14:0/24:1(15Z)/24:1(15Z)) (PMID 22907079); TG(14:0/24:1(15Z)/18:2(9Z,12Z)) (PMID 22907079); TG(14:0/24:1(15Z)/18:3(6Z,9Z,12Z)) (PMID 22907079); TG(14:0/24:1(15Z)/20:2n6) (PMID 22907079); TG(14:0/24:1(15Z)/20:3n6) (PMID 22907079); TG(14:0/24:1(15Z)/20:4(5Z,8Z,11Z,14Z)) (PMID 22907079); TG(14:0/24:1(15Z)/22:2(13Z,16Z)) (PMID 22907079); TG(14:0/24:1(15Z)/22:4(7Z,10Z,13Z,16Z)) (PMID 22907079); TG(14:0/24:1(15Z)/22:5(4Z,7Z,10Z,13Z,16Z)) (PMID 22907079); TG(14:0/24:1(15Z)/18:3(9Z,12Z,15Z)) (PMID 22907079); TG(14:0/24:1(15Z)/18:4(6Z,9Z,12Z,15Z)) (PMID 22907079); TG(14:0/24:1(15Z)/20:4(8Z,11Z,14Z,17Z)) (PMID 22907079); TG(14:0/24:1(15Z)/20:5(5Z,8Z,11Z,14Z,17Z)) (PMID 22907079); TG(14:0/24:1(15Z)/22:5(7Z,10Z,13Z,16Z,19Z)) (PMID 22907079); TG(14:0/24:1(15Z)/22:6(4Z,7Z,10Z,13Z,16Z,19Z)) (PMID 22907079); TG(14:0/24:1(15Z)/O-18:0) (PMID 22907079); TG(14:0/18:2(9Z,12Z)/14:0) (PMID 22907079); TG(14:0/18:2(9Z,12Z)/15:0) (PMID 22907079); TG(14:0/18:2(9Z,12Z)/16:0) (PMID 22907079); TG(14:0/18:2(9Z,12Z)/18:0) (PMID 22907079); TG(14:0/18:2(9Z,12Z)/20:0) (PMID 22907079); TG(14:0/18:2(9Z,12Z)/22:0) (PMID 22907079); TG(14:0/18:2(9Z,12Z)/24:0) (PMID 22907079); TG(14:0/18:2(9Z,12Z)/14:1(9Z)) (PMID 22907079); TG(14:0/18:2(9Z,12Z)/16:1(9Z)) (PMID 22907079); TG(14:0/18:2(9Z,12Z)/18:1(11Z)) (PMID 22907079); TG(14:0/18:2(9Z,12Z)/18:1(9Z)) (PMID 22907079); TG(14:0/18:2(9Z,12Z)/20:1(11Z)) (PMID 22907079); TG(14:0/18:2(9Z,12Z)/20:3(5Z,8Z,11Z)) (PMID 22907079); TG(14:0/18:2(9Z,12Z)/22:1(13Z)) (PMID 22907079); TG(14:0/18:2(9Z,12Z)/24:1(15Z)) (PMID 22907079); TG(14:0/18:2(9Z,12Z)/18:2(9Z,12Z)) (PMID 22907079); TG(14:0/18:2(9Z,12Z)/18:3(6Z,9Z,12Z)) (PMID 22907079); TG(14:0/18:2(9Z,12Z)/20:2n6) (PMID 22907079); TG(14:0/18:2(9Z,12Z)/20:3n6) (PMID 22907079); TG(14:0/18:2(9Z,12Z)/20:4(5Z,8Z,11Z,14Z)) (PMID 22907079); TG(14:0/18:2(9Z,12Z)/22:2(13Z,16Z)) (PMID 22907079); TG(14:0/18:2(9Z,12Z)/22:4(7Z,10Z,13Z,16Z)) (PMID 22907079); TG(14:0/18:2(9Z,12Z)/22:5(4Z,7Z,10Z,13Z,16Z)) (PMID 22907079); TG(14:0/18:2(9Z,12Z)/18:3(9Z,12Z,15Z)) (PMID 22907079); TG(14:0/18:2(9Z,12Z)/18:4(6Z,9Z,12Z,15Z)) (PMID 22907079); TG(14:0/18:2(9Z,12Z)/20:4(8Z,11Z,14Z,17Z)) (PMID 22907079); TG(14:0/18:2(9Z,12Z)/20:5(5Z,8Z,11Z,14Z,17Z)) (PMID 22907079); TG(14:0/18:2(9Z,12Z)/22:5(7Z,10Z,13Z,16Z,19Z)) (PMID 22907079); TG(14:0/18:2(9Z,12Z)/22:6(4Z,7Z,10Z,13Z,16Z,19Z)) (PMID 22907079)